One subsystem of B_producta (DriesClose/Validation-PaRMMoSaHN), a genome-scale metabolic model of an organism or community that the file does not name: 20 reactions.

- UDPglucuronate + Estrone ⇌ UDP + Estrone glucuronide in the cytosol. UDPglucuronate beta-D-glucuronosyltransferase(acceptor-unspecific) (EC 2.4.1.17), no gene assigned. KEGG R02358; MetaNetX MNXR107460.
- 2 H+ + 2 UDPglucuronate + Bilirubin → 2 UDP + Bilirubin-bisglucuronoside in the cytosol. UDPglucuronate beta-D-glucuronosyltransferase(acceptor-unspecific) (EC 2.4.1.17), no gene assigned. MetaNetX MNXR107483.
- UDPglucuronate + Androsterone ⇌ UDP + Androsterone glucuronide in the cytosol. UDPglucuronate beta-D-glucuronosyltransferase(acceptor-unspecific) (EC 2.4.1.17), no gene assigned. KEGG R02478; MetaNetX MNXR107535.
- UDPglucuronate + Testosterone ⇌ UDP + Testosterone glucuronide in the cytosol. 17beta-hydroxysteroid UDP-glucuronosyltransferase (EC 2.4.1.17), no gene assigned. KEGG R02502; MetaNetX MNXR107547.
- H+ + UDPglucuronate + Tretin M → UDP + Retinoyl glucuronide in the cytosol. rxn02078 (EC 2.4.1.17), no gene assigned. KEGG R02902; MetaNetX MNXR107814.
- UDPglucuronate + Estradiol ⇌ UDP + Estradiol-17beta 3-glucuronide in the cytosol. UDPglucuronate beta-D-glucuronosyltransferase(acceptor-unspecific) (EC 2.4.1.17), no gene assigned. KEGG R03091; MetaNetX MNXR107942.
- UDPglucuronate + Etiocholan-3alpha-ol-17-one ⇌ UDP + Etiocholan-3alpha-ol-17-one 3-glucuronide in the cytosol. UDPglucuronate beta-D-glucuronosyltransferase(acceptor-unspecific) (EC 2.4.1.17), no gene assigned. KEGG R04352; MetaNetX MNXR108834.
- UDPglucuronate + 2-Methoxyestrone ⇌ UDP + 2-Methoxyestrone 3-glucuronide in the cytosol. UDPglucuronate beta-D-glucuronosyltransferase(acceptor-unspecific) (EC 2.4.1.17), no gene assigned. KEGG R04353; MetaNetX MNXR108835.
- UDPglucuronate + 2-Methoxyestradiol-17beta ⇌ UDP + 2-Methoxy-estradiol-17beta 3-glucuronide in the cytosol. UDPglucuronate beta-D-glucuronosyltransferase(acceptor-unspecific) (EC 2.4.1.17), no gene assigned. KEGG R04354; MetaNetX MNXR108836.
- UDPglucuronate + Estriol ⇌ UDP + 16-Glucuronide-estriol in the cytosol. UDPglucuronate beta-D-glucuronosyltransferase(acceptor-unspecific) (EC 2.4.1.17), no gene assigned. KEGG R04683; MetaNetX MNXR109043.
- UDPglucuronate + Trichloroethanol ⇌ UDP + Urochloralic acid in the cytosol. UDP-glucuronate beta-D-glucuronosyltransferase (EC 2.4.1.17), no gene assigned. KEGG R07106; MetaNetX MNXR110814.
- UDPglucuronate + SN-38 ⇌ UDP + SN-38G in the cytosol. rxn11787 (EC 2.4.1.17), no gene assigned. KEGG R08259; MetaNetX MNXR111814.
- UDPglucuronate + Codeine ⇌ UDP + Codeine-6-glucuronide in the cytosol. rxn11789 (EC 2.4.1.17), no gene assigned. KEGG R08261; MetaNetX MNXR111816.
- UDPglucuronate + Morphine ⇌ UDP + Morphine-3-glucuronide in the cytosol. rxn11790 (EC 2.4.1.17), no gene assigned. KEGG R08262; MetaNetX MNXR111817.
- UDPglucuronate + Morphine ⇌ UDP + Morphine-6-glucuronide in the cytosol. rxn11791 (EC 2.4.1.17), no gene assigned. KEGG R08263; MetaNetX MNXR111818.
- UDPglucuronate + ROH ⇌ UDP + Glucuronide in the cytosol. UDPglucuronate beta-D-glucuronosyltransferase (acceptor-unspecific) (EC 2.4.1.17), no gene assigned. KEGG R01383; MetaNetX MNXR106962.
- H2O + UDPglucuronate → UDP + Glucuronate in the cytosol. UDP-glucuronate glucuronohydrolase (EC 2.4.1.17), no gene assigned. KEGG R08615; MetaNetX MNXR105069.
- H2O + UDPglucuronate → UDP + beta-D-Glucuronic acid in the cytosol. UDP-glucuronate glucuronohydrolase (EC 2.4.1.17), no gene assigned.
- UDPglucuronate + 4-(Methylnitrosamino)-1-(3-pyridyl)-1-butanol ⇌ UDP + 4-(Methylnitrosamino)-1-(3-pyridyl)-1-butanol glucuronide in the cytosol. R09426 (EC 2.4.1.17), no gene assigned.
- H+ + UDPglucuronate + 4-(Methylnitrosamino)-1-(3-pyridyl)-1-butanol ⇌ UDP + NNAL-N-glucuronide in the cytosol. R09427 (EC 2.4.1.17), no gene assigned.

Subsystem: nicotine degradation IV